bin1 (pavan-kumar-s/community_modelling): (S)-propane-1,2-diol degradation
Organism: an organism or community that the file does not name
19 reactions and 14 genes.

1. Ethanol:NAD+ oxidoreductase (rxn00543_c0), EC 1.1.1.1
   NAD + Ethanol ⇌ H+ + NADH + Acetaldehyde  (cytosol)
   Genes: NODE_1_970365_969364 or NODE_1_857598_858713

2. propanoyl-CoA:phosphate propanoyltransferase (rxn00670_c0), EC 2.3.1.222
   Phosphate + Propionyl-CoA ⇌ CoA + Propionyl phosphate  (cytosol)
   Genes: NODE_1_65033_62910 or NODE_5_11355_10798

3. Glycerol:NAD+ oxidoreductase (rxn00763_c0), EC 1.1.1.21, 1.1.1.139
   NAD + Glycerol ⇌ H+ + NADH + D-Glyceraldehyde  (cytosol)
   Genes: NODE_1_1124877_1125860 or NODE_1_970365_969364 or NODE_1_588820_589674 or NODE_1_857598_858713 or NODE_1_1128246_1127326 or NODE_12_80119_81090 or NODE_2_496515_497324

4. Retinol:NAD+ oxidoreductase (rxn01530_c0), EC 1.1.1.105
   NAD + Retinol ⇌ H+ + NADH + Retinal  (cytosol)
   Genes: NODE_1_970365_969364 or NODE_1_857598_858713 or NODE_3_258429_257626

5. Propane-1,3-diol:NAD+ 1-oxidoreductase (rxn01710_c0), EC 1.1.1.1
   H+ + NADH + Propanal ⇌ NAD + Optal  (cytosol)
   Genes: NODE_1_970365_969364 or NODE_1_857598_858713 or NODE_35_47694_48833

6. Phenylethylalcohol:NAD+ oxidoreductase (rxn01902_c0), EC 1.1.1.1
   NAD + 2-phenylethanol ⇌ H+ + NADH + alpha-Tolualdehyde  (cytosol)
   Genes: NODE_1_970365_969364 or NODE_1_874202_873123 or NODE_1_857598_858713

7. ATP:branched-chain-fatty-acid 1-phosphotransferase (rxn02812_c0), EC 2.7.2.7, 2.7.2.1, 2.7.2.15, 2.7.2.14
   H+ + ATP + Isobutyrate ⇌ ADP + 2-Methylpropionyl phosphate  (cytosol)
   Genes: NODE_1_66355_65156 or NODE_1_515744_516949

8. 4-Hydroxyphenylethanol:NAD+ oxidoreductase (rxn02996_c0), EC 1.1.1.1
   NAD + Tyrosol ⇌ H+ + NADH + 4-Hydroxyphenylacetaldehyde  (cytosol)
   Genes: NODE_1_970365_969364 or NODE_1_874202_873123 or NODE_1_857598_858713

9. rxn03282 (rxn03282_c0), EC 1.1.1.1
   NAD + 5beta-Cholestane-3alpha,7alpha,26-triol ⇌ H+ + NADH + 3alpha,7alpha-Dihydroxy-5beta-cholestan-26-al  (cytosol)
   Genes: NODE_1_970365_969364 or NODE_1_857598_858713

10. 3,4-Dihydroxyphenylethyleneglycol:NAD+ oxidoreductase (rxn03333_c0), EC 1.1.1.1
   NAD + 3,4-Dihydroxyphenylethyleneglycol ⇌ H+ + NADH + 3,4-Dihydroxymandelaldehyde  (cytosol)
   Genes: NODE_1_970365_969364 or NODE_1_857598_858713

11. 3-Methylbutanol:NAD(P) oxidoreductase (rxn03955_c0), EC 1.1.1.1
   NAD + Isoamyl alcohol ⇌ H+ + NADH + 3-Methylbutanal  (cytosol)
   Genes: NODE_1_970365_969364 or NODE_1_857598_858713

12. 1-hydroxymethylnaphthalene:NAD+ oxidoreductase (rxn04726_c0), EC 1.1.1.1
   NAD + 1-Naphthalenemethanol ⇌ H+ + NADH + 1-Naphthaldehyde  (cytosol)
   Genes: NODE_1_970365_969364 or NODE_1_857598_858713

13. (2-naphthyl)methanol:NAD+ oxidoreductase (rxn04736_c0), EC 1.1.1.1
   NAD + (2-Naphthyl)methanol ⇌ H+ + NADH + 2-Naphthaldehyde  (cytosol)
   Genes: NODE_1_970365_969364 or NODE_1_857598_858713

14. Trichloroethanol:NAD+ oxidoreductase (rxn04908_c0), EC 1.1.1.1
   H+ + NADH + Chloral hydrate → H2O + NAD + Trichloroethanol  (cytosol)
   Genes: NODE_1_970365_969364 or NODE_1_857598_858713

15. alcophosphamide:NAD+ oxidoreductase (rxn11809_c0), EC 1.1.1.1
   H+ + NADH + Aldophosphamide ⇌ NAD + Alcophosphamide  (cytosol)
   Genes: NODE_1_970365_969364 or NODE_1_857598_858713

16. 2-phenyl-1,3-propanediol monocarbamate:NAD+ oxidoreductase (rxn11834_c0), EC 1.1.1.1
   NAD + 2-Phenyl-1,3-propanediol monocarbamate ⇌ H+ + NADH + 3-Carbamoyl-2-phenylpropionaldehyde  (cytosol)
   Genes: NODE_1_970365_969364 or NODE_1_857598_858713

17. 4-hydroxy-5-phenyltetrahydro-1,3-oxazin-2-one:NAD+ oxidoreductase (rxn11838_c0), EC 1.1.1.1
   NAD + 4-Hydroxy-5-phenyltetrahydro-1,3-oxazin-2-one ⇌ H+ + NADH + 5-Phenyl-1,3-oxazinane-2,4-dione  (cytosol)
   Genes: NODE_1_970365_969364 or NODE_1_857598_858713

18. trans-3-Chloro-2-propene-1-ol:NAD+ oxidoreductase (rxn14054_c0), EC 1.1.1.1
   NAD + trans-3-Chloro-2-propene-1-ol ⇌ H+ + NADH + 3-Chloroallyl aldehyde  (cytosol)
   Genes: NODE_1_970365_969364 or NODE_1_857598_858713

19. cis-3-Chloro-2-propene-1-ol:NAD+ oxidoreductase (rxn14089_c0), EC 1.1.1.1
   NAD + cis-3-Chloro-2-propene-1-ol ⇌ H+ + NADH + cis-3-Chloroallyl aldehyde  (cytosol)
   Genes: NODE_1_970365_969364 or NODE_1_857598_858713

Genes: NODE_1_970365_969364, NODE_1_857598_858713, NODE_1_65033_62910, NODE_5_11355_10798, NODE_1_1124877_1125860, NODE_1_588820_589674, NODE_1_1128246_1127326, NODE_12_80119_81090, NODE_2_496515_497324, NODE_3_258429_257626, NODE_35_47694_48833, NODE_1_874202_873123, NODE_1_66355_65156, NODE_1_515744_516949